Faecalibacterium_prausnitzii_SL3_3_fna_assembly_RAST_fbamodel_SEED_model (hzauzqy/Exogenous-Nutrients): Citrate cycle (TCA cycle)
Organism: Faecalibacterium prausnitzii
6 reactions and 7 genes.
The model file names no subsystems; reactions are grouped by the subsystem or pathway that their identifiers have in BiGG, VMH, KEGG or MetaCyc, so a group may be only a fragment of its pathway.

1. S malate hydro lyase fumarate forming (rxn00799_c0), EC 4.2.1.2
   L-Malate <-> Fumarate + H2O  (cytosol_0)
   Genes: COBRAProtein83 or COBRAProtein82

2. Isocitrate:NADP+ oxidoreductase (decarboxylating) (rxn01387_c0), EC 1.1.1.42
   NADP + Isocitrate <-> H+ + NADPH + Oxalosuccinate  (cytosol_0)
   Genes: COBRAProtein8

3. oxalosuccinate carboxy lyase 2 oxoglutarate forming (rxn00199_c0), EC 1.1.1.42, 4.1.1.-
   H+ + Oxalosuccinate -> CO2 + 2-Oxoglutarate  (cytosol_0)
   Genes: COBRAProtein8

4. isocitrate hydro lyase cis aconitate forming (rxn01388_c0), EC 4.2.1.3
   Isocitrate <-> H2O + cis-Aconitate  (cytosol_0)
   Genes: COBRAProtein110 or COBRAProtein111

5. citrate hydro lyase cis aconitate forming (rxn00974_c0), EC 4.2.1.3, 4.2.1.4
   Citrate <-> H2O + cis-Aconitate  (cytosol_0)
   Genes: COBRAProtein111 or COBRAProtein110

6. acetyl CoA oxaloacetate C acetyltransferase thioester hydrolysing (rxn00256_c0), EC 2.3.3.1, 2.3.3.16, 2.3.3.3
   Acetyl-CoA + H2O + Oxaloacetate -> H+ + CoA + Citrate  (cytosol_0)
   Genes: COBRAProtein114 or COBRAProtein115